Organism: Bos taurus
Category: Metabolic

Description:
A triglyceride (TG, triacylglycerol, TAG, or triacylglyceride) is an ester derived from glycerol and three fatty acids. Triglycerides are the main constituents of body fat in humans and other animals, as well as vegetable fat. They are also present in the blood to enable the bidirectional transference of adipose fat and blood glucose from the liver, and are a major component of human skin oils (Wikipedia). De novo biosynthesis of triglycerides is also known as the phosphatidic acid pathway, and it is mainly associated with the liver and adipose tissue. All membrane-localized enzymes are coloured dark green in the image. First, dihydroxyacetone phosphate (or glycerone phosphate) from glycolysis is used by the cytosolic enzyme glycerol-3-phosphate dehydrogenase [NAD(+)] to synthesize sn-glycerol 3-phosphate. Second, the mitochondrial outer membrane enzyme glycerol-3-phosphate acyltransferase esterifies an acyl-group to the sn-1 position of sn-glycerol 3-phosphate to form 1-acyl-sn-glycerol 3-phosphate (lysophosphatidic acid or LPA). The next three steps are localized to the endoplasmic reticulum membrane. The enzyme 1-acyl-sn-glycerol-3-phosphate acyltransferase converts LPA into phosphatidic acid (1,2-diacyl-sn-glycerol 3-phosphate) by esterifying an acyl-group to the sn-2 position of the glycerol backbone. Next, magnesium-dependent phosphatidate phosphatase catalyzes the conversion of phosphatidic acid into diacylglycerol. Last, the enzyme diacylglycerol O-acyltransferase synthesizes triacylglycerol from diacylglycerol and a fatty acyl-CoA.

Proteins:
Glycerol-3-phosphate dehydrogenase [NAD(+)], cytoplasmic (GPD1, Q5EA88); Dihydroxyacetone phosphate acyltransferase (GNPAT, A4IF87); Lipin 1 (LPIN1, E1BPE8); Diacylglycerol O-acyltransferase 1 (DGAT1, Q8MK44); 1-acyl-sn-glycerol-3-phosphate acyltransferase alpha (AGPAT1, Q95JH2)

Metabolites:
Coenzyme A; DG(18:1(9Z)/20:4(8Z,11Z,14Z,17Z)/0:0); Dihydroxyacetone phosphate; Eicosapentaenoyl-CoA; Eicosatetraenoyl-CoA; Glycerol 3-phosphate; Hydrogen Ion; LPA(18:1(9Z)/0:0); NAD; NADH; Oleoyl-CoA; PA(18:1(9Z)/20:4(8Z,11Z,14Z,17Z)); Phosphate; TG(18:1(9Z)/20:4(8Z,11Z,14Z,17Z)/20:5(5Z,8Z,11Z,14Z,17Z)); Water

Steps:
1. NADH + Dihydroxyacetone phosphate + Hydrogen Ion => NAD + Glycerol 3-phosphate; catalyst: Glycerol-3-phosphate dehydrogenase [NAD(+)], cytoplasmic (GPD1)
2. Oleoyl-CoA + Glycerol 3-phosphate => Coenzyme A + LPA(18:1(9Z)/0:0); catalyst: Dihydroxyacetone phosphate acyltransferase (GNPAT)
3. Transport: LPA(18:1(9Z)/0:0) [Mitochondrial Outer Membrane] => LPA(18:1(9Z)/0:0) [Endoplasmic Reticulum Membrane]
4. LPA(18:1(9Z)/0:0) + Eicosatetraenoyl-CoA => Coenzyme A + PA(18:1(9Z)/20:4(8Z,11Z,14Z,17Z)); catalyst: 1-acyl-sn-glycerol-3-phosphate acyltransferase alpha (AGPAT1)
5. Water + PA(18:1(9Z)/20:4(8Z,11Z,14Z,17Z)) => DG(18:1(9Z)/20:4(8Z,11Z,14Z,17Z)/0:0) + Phosphate; catalyst: Lipin 1 (LPIN1)
6. Eicosapentaenoyl-CoA + DG(18:1(9Z)/20:4(8Z,11Z,14Z,17Z)/0:0) => Coenzyme A + TG(18:1(9Z)/20:4(8Z,11Z,14Z,17Z)/20:5(5Z,8Z,11Z,14Z,17Z)); catalyst: Diacylglycerol O-acyltransferase 1 (DGAT1)

Linked pathways:
Glycolysis via Dihydroxyacetone phosphate

Pathway: De Novo Triacylglycerol Biosynthesis TG(18:1(9Z)/20:4(8Z,11Z,14Z,17Z)/20:5(5Z,8Z,11Z,14Z,17Z)) (SMP0075315, PW076331)